Alternate Carbon Metabolism in Escherichia coli str K 12 substr MG1655
Subsystem of EMBL GEMs Escherichia coli str K 12 substr MG1655, a genome-scale metabolic model of Escherichia coli str K 12 substr MG1655. It holds 185 reactions and 214 genes.
The model file names no subsystems; reactions are grouped by the subsystem or pathway that their identifiers have in BiGG, VMH, KEGG or MetaCyc, so a group may be only a fragment of its pathway.

- H2O + 2-Hydroxyhepta-2-4-dienedioate -> 2,4-Dihydroxyhept-2-enedioate in the cytosol. 2hh24dd hydratase, encoded by NP_416602.1.
- 2,4-Dihydroxyhept-2-enedioate -> Pyruvate + Succinic semialdehyde in the cytosol. 2,4-dihydroxyhept-2-ene-1,7-dioic acid aldolase (EC 4.1.2.52), no gene assigned.
- 2-Dehydro-3-deoxy-D-galactonate 6-phosphate <-> Glyceraldehyde 3-phosphate + Pyruvate in the cytosol. 2-dehydro-3-deoxy-6-phosphogalactonate aldolase (EC 4.1.2.55), encoded by YP_026238.1.
- D-Tagatose 1,6-biphosphate <-> Dihydroxyacetone phosphate + Glyceraldehyde 3-phosphate in the cytosol. Tagatose-bisphosphate aldolase (EC 4.1.2.40), encoded by NP_418317.1 or (NP_416598.1 and NP_416599.2) or (NP_417601.1 and NP_417606.1).
- L-Fuculose 1-phosphate <-> Dihydroxyacetone phosphate + L-Lactaldehyde in the cytosol. L-fuculose 1-phosphate aldolase (EC 4.1.2.17), encoded by NP_417218.1 or NP_417280.1.
- Glycerol 3-phosphate + NADP+ <-> Dihydroxyacetone phosphate + H+ + NADPH in the cytosol. Glycerol-3-phosphate dehydrogenase (NADP) (EC 1.1.1.94), encoded by NP_418065.1.
- L-Rhamnulose 1-phosphate <-> Dihydroxyacetone phosphate + L-Lactaldehyde in the cytosol. Rhamnulose-1-phosphate aldolase (EC 4.1.2.19), encoded by NP_418338.1.
- H2O + L-Lactaldehyde + NAD+ -> 2 H+ + L-Lactate + NADH in the cytosol. Lactaldehyde dehydrogenase (EC 1.2.1.22), encoded by NP_414890.1 or NP_415757.1 or NP_415816.1 or NP_415933.1 or NP_418045.4.
- H+ + L-Lactaldehyde + NADH <-> (S)-Propane-1,2-diol + NAD+ in the cytosol. Lacaldehyde reductase (S-propane-1,2-diol forming) (EC 1.1.1.77), encoded by NP_417279.2.
- Methylisocitrate <-> Pyruvate + Succinate in the cytosol. Methylisocitrate lyase (EC 4.1.3.30), encoded by NP_414865.1.
- Propanoyl-CoA + Succinate -> Propionate (n-C3:0) + Succinyl-CoA in the cytosol. Propanoyl-CoA: succinate CoA-transferase (EC 2.8.3.1), encoded by NP_417395.1.
- ATP + CoA + Propionate (n-C3:0) -> ADP + Phosphate + Propanoyl-CoA in the cytosol. Acetate-CoA ligase (ADP-forming) (EC 6.2.1.13), encoded by NP_414869.1 or NP_418493.1.
- H2O + Oxaloacetate + Propanoyl-CoA -> 2-Methylcitrate + CoA + H+ in the cytosol. 2-methylcitrate synthase (EC 2.3.3.5), encoded by NP_414867.1.
- 2-Methylcitrate -> Cis-2-Methylaconitate + H2O in the cytosol. 2-methylcitrate dehydratase (EC 4.2.1.79), encoded by NP_414868.1.
- Cis-2-Methylaconitate + H2O <-> Methylisocitrate in the cytosol. 2-methylisocitrate dehydratase (EC 4.2.1.99), encoded by NP_414660.1 or NP_415792.1.
- Phosphate + Propanoyl-CoA -> CoA + Propanoyl phosphate in the cytosol. Phosphate acetyltransferase (EC 2.3.1.8), encoded by NP_416800.1.
- ADP + Propanoyl phosphate <-> ATP + Propionate (n-C3:0) in the cytosol. Propionate kinase (EC 2.7.2.15), encoded by NP_417585.2.
- Succinyl-CoA -> (S)-Methylmalonyl-CoA in the cytosol. Methylmalonyl-CoA mutase, encoded by NP_417392.1.
- H+ + (S)-Methylmalonyl-CoA -> CO2 + Propanoyl-CoA in the cytosol. Methylmalonyl-CoA decarboxylase (EC 4.1.1.9), encoded by NP_417394.4.
- (R)-Methylmalonyl-CoA <-> (S)-Methylmalonyl-CoA in the cytosol. Methylmalonyl-CoA epimerase (EC 5.1.99.1), no gene assigned.
- Succinyl-CoA -> (R)-Methylmalonyl-CoA in the cytosol. Methylmalonyl-CoA mutase (EC 5.4.99.2), encoded by NP_417392.1 or NP_417691.4.
- 3-hydroxycinnamic acid + H+ + NADH + O2 -> 2,3-dihydroxicinnamic acid + H2O + NAD+ in the cytosol. 3-hydroxycinnamate hydroxylase (EC 1.14.13.127), encoded by NP_414881.1.
- 2,3-dihydroxicinnamic acid + O2 -> H+ + 2-hydroxy-6-ketononatrienedioate in the cytosol. 2,3-dihydroxycinnamate 1,2-dioxygenase (EC 1.13.11.16), encoded by NP_414882.1.
- H2O + 2-hydroxy-6-ketononatrienedioate -> Fumarate + H+ + 2-Oxopent-4-enoate in the cytosol. 2-hydroxy-6-ketononotrienedioate hydrolase (EC 3.7.1.14), encoded by NP_414883.5.
- H2O + 2-Oxopent-4-enoate -> 4-Hydroxy-2-oxopentanoate in the cytosol. 2-oxopent-4-enoate hydratase (EC 4.2.1.80), encoded by NP_414884.2.
- 4-Hydroxy-2-oxopentanoate -> Acetaldehyde + Pyruvate in the cytosol. 4-hydroxy-2-oxopentanoate aldolase (EC 4.1.3.39), encoded by NP_414886.1.
- Acetaldehyde + H2O + NAD+ -> Acetate + 2 H+ + NADH in the cytosol. Aldehyde dehydrogenase (acetaldehyde, NAD) (EC 1.2.1.5), encoded by NP_415816.1 or NP_418045.4.
- Acetaldehyde + H2O + NADP+ -> Acetate + 2 H+ + NADPH in the cytosol. Aldehyde dehydrogenase (acetaldehyde, NADP) (EC 1.2.1.5), encoded by NP_418045.4.
- 3-(3-hydroxy-phenyl)propionate + H+ + NADH + O2 -> 3-(2,3-Dihydroxyphenyl)propanoate + H2O + NAD+ in the cytosol. 3-(3-hydroxy-phenyl)propionate hydroxylase (EC 1.14.13.127), encoded by NP_414881.1.
- 3-(2,3-Dihydroxyphenyl)propanoate + O2 -> H+ + 2-Hydroxy-6-oxonona-2,4-diene-1,9-dioate in the cytosol. 2,3-dihydroxypheylpropionate 1,2-dioxygenase (EC 1.13.11.16), encoded by NP_414882.1.
- H2O + 2-Hydroxy-6-oxonona-2,4-diene-1,9-dioate -> H+ + 2-Oxopent-4-enoate + Succinate in the cytosol. 2-hydroxy-6-ketonona-2,4-dienedioic acid hydrolase (EC 3.7.1.14), encoded by NP_414883.5.
- 5-Dehydro-D-gluconate + H+ + NADPH <-> D-Gluconate + NADP+ in the cytosol. 5-dehydro-D-gluconate reductase (EC 1.1.1.69), encoded by NP_418687.1.
- ATP + D-Gluconate -> 6-Phospho-D-gluconate + ADP + H+ in the cytosol. Gluconokinase (EC 2.7.1.12), encoded by NP_417894.2 or NP_418689.1.
- D-Ribulose 5-phosphate <-> D-Arabinose 5-phosphate in the cytosol. Arabinose-5-phosphate isomerase (EC 5.3.1.13), encoded by NP_417188.4 or NP_417664.1.
- 1,4-alpha-D-glucan -> Maltohexaose in the cytosol. Alpha-amylase, encoded by NP_416437.1 or NP_416442.1.
- Maltose + Maltohexaose -> D-Glucose + Maltoheptaose in the cytosol. Amylomaltase (maltohexaose) (EC 2.4.1.25), encoded by NP_417875.1.
- D-Glucose <-> D-Fructose in the cytosol. Xylose isomerase (EC 5.3.1.5), encoded by NP_418022.1.
- ATP + D-Fructose -> ADP + D-Fructose 6-phosphate + H+ in the cytosol. Hexokinase (D-fructose:ATP) (EC 2.7.1.4), encoded by NP_414928.2.
- Allulose 6-phosphate <-> D-Fructose 6-phosphate in the cytosol. Allulose 6-phosphate epimerase (EC 5.1.3, 5.1.3.-), encoded by NP_418509.1.
- D-Fructose 6-phosphate + H2O -> D-Fructose + Phosphate in the cytosol. D-fructose 6-phosphate phosphatase, encoded by NP_415343.1 or NP_415365.4.
- D-Mannitol 1-phosphate + NAD+ <-> D-Fructose 6-phosphate + H+ + NADH in the cytosol. Mannitol-1-phosphate 5-dehydrogenase (EC 1.1.1.17), encoded by NP_418057.1.
- D-Mannose 6-phosphate <-> D-Fructose 6-phosphate in the cytosol. Mannose-6-phosphate isomerase (EC 5.3.1.8), encoded by NP_416130.3.
- NAD+ + D-Sorbitol 6-phosphate <-> D-Fructose 6-phosphate + H+ + NADH in the cytosol. Sorbitol-6-phosphate dehydrogenase (EC 1.1.1.140), encoded by NP_417185.1.
- H2O + Maltoheptaose -> D-Glucose + Maltohexaose in the cytosol. Maltodextrin glucosidase (maltoheptaose) (EC 3.2.1.20), encoded by NP_414937.2 or NP_418314.1.
- H2O + Maltohexaose -> D-Glucose + Maltopentaose in the cytosol. Maltodextrin glucosidase (maltohexaose) (EC 3.2.1.20), encoded by NP_414937.2 or NP_418314.1.
- Maltose + Maltopentaose -> D-Glucose + Maltohexaose in the cytosol. Amylomaltase (maltopentaose) (EC 2.4.1.25), encoded by NP_417875.1.
- Maltohexaose + Phosphate <-> D-Glucose 1-phosphate + Maltopentaose in the cytosol. Maltodextrin phosphorylase (maltohexaose) (EC 2.4.1.1), encoded by YP_026218.1.
- Maltopentaose + Phosphate <-> D-Glucose 1-phosphate + Maltotetraose in the cytosol. Maltodextrin phosphorylase (maltopentaose) (EC 2.4.1.1), encoded by YP_026218.1.
- Maltoheptaose + Phosphate <-> D-Glucose 1-phosphate + Maltohexaose in the cytosol. Maltodextrin phosphorylase (maltoheptaose) (EC 2.4.1.1), encoded by YP_026218.1.
- D-Glucose 1-phosphate <-> D-Glucose 6-phosphate in the cytosol. Phosphoglucomutase (EC 5.4.2.5), encoded by NP_415214.1 or NP_417175.1 or NP_418171.1.
- Fructoselysine Phosphate + H2O <-> D-Glucose 6-phosphate + L-Lysine in the cytosol. Fructoselysine phosphate deglycase, encoded by NP_417830.4.
- D-Glucose 6-phosphate + UDPglucose -> H+ + Alpha,alpha'-Trehalose 6-phosphate + UDP in the cytosol. Alpha,alpha-trehalose-phosphate synthase (UDP-forming) (EC 2.4.1.15), encoded by NP_416410.1.
- H2O + Alpha,alpha'-Trehalose 6-phosphate -> D-Glucose 6-phosphate + D-Glucose in the cytosol. Trehalose-6-phosphate hydrolase (EC 3.2.1.93), encoded by NP_418660.1.
- H2O + Alpha,alpha'-Trehalose 6-phosphate -> Phosphate + Trehalose in the cytosol. Trehalose-phosphatase (EC 3.1.3.12), encoded by NP_416410.1 or NP_416411.1.
- Trehalose <-> Maltose in the cytosol. Maltose trehalose isomerase (EC 5.4.99.16), encoded by NP_415825.4.
- Maltose + Maltotriose -> D-Glucose + Maltotetraose in the cytosol. Amylomaltase (maltotriose) (EC 2.4.1.25), encoded by NP_417875.1.
- Maltose + Maltotetraose -> D-Glucose + Maltopentaose in the cytosol. Amylomaltase (maltotetraose) (EC 2.4.1.25), encoded by NP_417875.1.
- H2O + Maltopentaose -> D-Glucose + Maltotetraose in the cytosol. Maltodextrin glucosidase (maltopentaose) (EC 3.2.1.74), encoded by NP_414937.2 or NP_418314.1.
- H2O + Maltotetraose -> D-Glucose + Maltotriose in the cytosol. Maltodextrin glucosidase (maltotetraose), encoded by NP_414937.2 or NP_418314.1.
- H2O + Maltotriose -> D-Glucose + Maltose in the cytosol. Maltodextrin glucosidase (maltotriose) (EC 3.2.1.20), encoded by NP_414937.2 or NP_418314.1.
- H2O + Trehalose -> 2 D-Glucose in the cytosol. Alpha,alpha-trehalase (EC 3.2.1.28), encoded by NP_417976.1.
- Alpha-D-Galactose 1-phosphate + UDPglucose <-> D-Glucose 1-phosphate + UDPgalactose in the cytosol. UDPglucose--hexose-1-phosphate uridylyltransferase (EC 2.7.7.12), encoded by NP_415279.1.
- UDPglucose <-> UDPgalactose in the cytosol. UDPglucose 4-epimerase (EC 5.1.3.2), encoded by NP_415280.3.
- 1,4-alpha-D-glucan -> Maltohexaose in the periplasm. Alpha-amylase (periplasm), encoded by NP_418028.1.
- Arbutin 6-phosphate + H2O -> D-Glucose 6-phosphate + Hydroquinone in the cytosol. Arbutin 6-phosphate glucohydrolase (EC 3.2.1.86), encoded by NP_417377.1.
- N-acetylmuramate 6-phosphate + H2O -> N-Acetyl-D-glucosamine 6-phosphate + D-Lactate in the cytosol. N-acetylmuramate 6-phosphate hydrolase (EC 4.2.1.126), encoded by NP_416923.1.
- N-Acetyl-D-glucosamine 6-phosphate + H2O -> Acetate + D-Glucosamine 6-phosphate in the cytosol. N-acetylglucosamine-6-phosphate deacetylase (EC 3.5.1.25), encoded by NP_415203.1.
- D-Glucosamine 6-phosphate + H2O -> D-Fructose 6-phosphate + Ammonium in the cytosol. Glucosamine-6-phosphate deaminase (EC 3.5.99.6), encoded by NP_415204.1 or NP_417605.1 or YP_026242.1.
- N-Acetyl-D-mannosamine 6-phosphate <-> N-Acetyl-D-glucosamine 6-phosphate in the cytosol. N-acetylmannosamine 6-phosphate epimerase (EC 5.1.3.9), encoded by NP_417690.1.
- N-Acetylneuraminate -> N-Acetyl-D-mannosamine + Pyruvate in the cytosol. N-Acetylneuraminate lyase (EC 4.1.3.3), encoded by NP_417692.1.
- N-Acetyl-D-mannosamine + ATP -> N-Acetyl-D-mannosamine 6-phosphate + ADP + H+ in the cytosol. N-acetyl-D-mannosamine kinase (EC 2.7.1.60), encoded by NP_417689.4.
- Adenosine + H2O -> Adenine + D-Ribose in the cytosol. Adenosine hydrolase (EC 3.2.2.8), encoded by NP_414571.1.
- ATP + D-Ribose -> ADP + H+ + Alpha-D-Ribose 5-phosphate in the cytosol. Ribokinase (EC 2.7.1.15), encoded by NP_416286.4 or NP_416671.1 or NP_418208.1 or NP_418319.2.
- Alpha-D-Ribose 1-phosphate <-> Alpha-D-Ribose 5-phosphate in the cytosol. Phosphopentomutase (EC 5.4.2, 5.4.2.2, 5.4.2.7), encoded by NP_417839.1 or NP_418800.1.
- H2O + Alpha-D-Ribose 5-phosphate -> Phosphate + D-Ribose in the cytosol. Ribose 5-phosphate phosphatase, encoded by NP_415343.1 or NP_415365.4.
- D-Glyceraldehyde + H+ + NADH <-> Glycerol + NAD+ in the cytosol. Alcohol dehydrogenase (glycerol) (EC 1.1.1.72), encoded by NP_414890.1.
- Glycerol + NAD+ -> Dihydroxyacetone + H+ + NADH in the cytosol. Glycerol dehydrogenase (EC 1.1.1.6), encoded by NP_415132.1 or NP_418380.4.
- Dihydroxyacetone + Phosphoenolpyruvate -> Dihydroxyacetone phosphate + Pyruvate in the cytosol. Dihydroxyacetone phosphotransferase (EC 2.7.1.121), encoded by NP_415716.4 and NP_415717.1 and NP_415718.6 and NP_416910.1 and NP_416911.1.
- ATP + Glycerol -> ADP + Glycerol 3-phosphate + H+ in the cytosol. Glycerol kinase (EC 2.7.1.30), encoded by NP_418361.1.
- Glycerol 3-phosphate + H2O -> Glycerol + Phosphate in the cytosol. Glycerol-3-phosphatase (EC 3.1.3.21), encoded by NP_415343.1 or NP_415365.4 or NP_416796.2.
- H2O + NAD+ + Phenylacetaldehyde <-> 2 H+ + NADH + Phenylacetic acid in the cytosol. Aldehyde dehydrogenase (phenylacetaldehyde, NAD) (EC 1.2.1.5), encoded by NP_415903.4.
- ATP + CoA + Phenylacetic acid -> AMP + Phenylacetyl-CoA + Diphosphate in the cytosol. Phenylacetate-CoA ligase (EC 6.2.1.30), encoded by NP_415916.1.
- H+ + NADPH + O2 + Phenylacetyl-CoA -> H2O + NADP+ + Ring 1,2-epoxyphenylacetyl-CoA in the cytosol. Ring 1,2-phenylacetyl-CoA epoxidase (NADPH), encoded by NP_415906.1 and NP_415907.1 and NP_415908.1 and NP_415909.4 and NP_415910.1.
- Ring 1,2-epoxyphenylacetyl-CoA <-> 2-oxepin-2(3H)-ylideneacetyl-CoA in the cytosol. Ring 1,2-epoxyphenylacetyl-CoA isomerase (oxepin-CoA forming), encoded by NP_415912.1.
- 2-oxepin-2(3H)-ylideneacetyl-CoA + 2 H2O + NADP+ -> 3-oxo-5,6-dehydrosuberyl-CoA + 2 H+ + NADPH in the cytosol. Oxepin-CoA hydrolase/ 3-oxo-5,6-dehydrosuberyl-CoA semialdehyde dehydrogenase (NADP+), encoded by NP_415905.1.
- 3-oxo-5,6-dehydrosuberyl-CoA + CoA -> 2,3-dehydroadipyl-CoA + Acetyl-CoA in the cytosol. 3-oxo-5,6-dehydrosuberyl-CoA thiolase (EC 2.3.1.223), encoded by NP_415912.1 and NP_415915.1.
- 2,3-dehydroadipyl-CoA + H2O <-> (3S)-3-Hydroxyadipyl-CoA in the cytosol. 2,3-dehydroadipyl-CoA hydratase (EC 4.2.1.17), encoded by NP_415911.1 or NP_416843.1 or NP_418288.1.
- (3S)-3-Hydroxyadipyl-CoA + NAD+ <-> H+ + NADH + 3-Oxoadipyl-CoA in the cytosol. 3-hydroxyadipyl-CoA dehydrogenase (NAD+) (EC 1.1.1.35), encoded by NP_415913.1.
- Acetoacetate + Acetyl-CoA -> Acetoacetyl-CoA + Acetate in the cytosol. Acetyl-CoA:acetoacetyl-CoA transferase (EC 2.8.3.8), encoded by NP_416725.1 and NP_416726.1.
- Acetyl-CoA + Butyrate (n-C4:0) -> Acetate + Butanoyl-CoA in the cytosol. Acetyl-CoA:butyrate-CoA transferase (EC 2.8.3.8), encoded by NP_416725.1 and NP_416726.1.
- Butanoyl-CoA + FAD + H2O + NAD+ -> Acetoacetyl-CoA + FADH2 + H+ + NADH in the cytosol. Fatty acid oxidation (Butanoyl-CoA ), encoded by NP_414756.2 and NP_418288.1.
- Acetyl-CoA + Hexanoate (n-C6:0) -> Acetate + Hexanoyl-CoA (n-C6:0CoA) in the cytosol. Acetyl-CoA:hexanoate-CoA transferase (EC 2.8.3.8), encoded by NP_416725.1 and NP_416726.1.
- H2O + NADP+ + Propanal -> 2 H+ + NADPH + Propionate (n-C3:0) in the cytosol. Aldehyde dehydrogenase (propanal, NADP), encoded by NP_418045.4.
- D-Allose + ATP -> ADP + D-Allose 6-phosphate + H+ in the cytosol. Allose kinase (EC 2.7.1.55), encoded by NP_418508.1.
- D-Allose 6-phosphate <-> Allulose 6-phosphate in the cytosol. Allose 6-phosphate isomerase (EC 5.3.1.6), encoded by NP_418514.1.
- Allantoate + 2 H+ + 2 H2O -> CO2 + 2 Ammonium + (-)-Ureidoglycolate in the cytosol. Allantoate amidohydrolase (EC 3.5.3.9), encoded by NP_415049.1.
- D-Altronate -> 2-Dehydro-3-deoxy-D-gluconate + H2O in the cytosol. Altronate hydrolase (EC 4.2.1.7), encoded by NP_417562.1.
- 2-Dehydro-3-deoxy-D-gluconate + ATP -> 2-Dehydro-3-deoxy-D-gluconate 6-phosphate + ADP + H+ in the cytosol. 2-dehydro-3-deoxygluconokinase (EC 2.7.1.45), encoded by NP_416286.4 or NP_417983.2.
- D Arabinose <-> D-Ribulose in the cytosol. L-fucose isomerase (EC 5.3.1.3), encoded by NP_417213.1 or NP_417282.1.
- L-Arabinose <-> L-Ribulose in the cytosol. L-arabinose isomerase (EC 5.3.1.4), encoded by NP_414604.1.
- ATP + L-Ribulose -> ADP + H+ + L-Ribulose 5-phosphate in the cytosol. L-ribulokinase (L-ribulose) (EC 2.7.1.16), encoded by NP_414605.1.
- L-Ribulose 5-phosphate <-> D-Xylulose 5-phosphate in the cytosol. L-ribulose-phosphate 4-epimerase (EC 5.1.3.4), encoded by NP_414603.1 or NP_418040.1 or NP_418619.1.
- L-ascorbate-6-phosphate + H2O -> 3-keto-L-gulonate-6-phosphate + H+ in the cytosol. L-ascorbate 6-phosphate lactonase (EC 3.1.1.-), encoded by NP_418613.2.
- 3-keto-L-gulonate-6-phosphate + H+ -> CO2 + L-Xylulose 5-phosphate in the cytosol. 3-keto-L-gulonate 6-phosphate decarboxylase (EC 4.1.1.85), encoded by NP_418038.1 or NP_418617.1.
- L-Xylulose 5-phosphate -> L-Ribulose 5-phosphate in the cytosol. L-xylulose 5-phosphate 3-epimerase (EC 5.1.3.22), encoded by NP_418618.1 or NP_418619.1.
- Butanal + H2O + Ferredoxin (oxidized form 4:2) <-> Butyrate (n-C4:0) + 3 H+ + Ferredoxin (reduced form 4:2) in the cytosol. Butyraldehyde:ferredoxin oxidoreductase, no gene assigned.
- H2O + Cyclic diguanosine monophosphate -> H+ + 5-Phosphoguanylyl(3->5)guanosine in the cytosol. 3,5-cyclic-nucleotide phosphodiesterase, encoded by NP_415801.1 or NP_416583.1 or NP_416724.1 or NP_417049.1 or NP_417986.4.
- Cytidine + H2O -> Cytosine + D-Ribose in the cytosol. Cytidine hydrolase (EC 3.2.2.8), encoded by NP_414571.1 or NP_415184.1 or NP_416667.1.
- 2,3-diaminopropionate + H2O -> 2 Ammonium + Pyruvate in the cytosol. 2,3-diaminopropionate amonnia lyase (EC 4.3.1.15), encoded by NP_417347.1.
- Diacetylchitobiose-6-phosphate + H2O -> N-Acetyl-D-glucosamine + N-Acetyl-D-glucosamine 6-phosphate in the cytosol. Diacetylchitobiose-6-phosphate hydrolase, encoded by NP_416248.1.
- D-tartrate -> H2O + Oxaloacetate in the cytosol. D(-)-tartrate dehydratase (EC 4.2.1.81), encoded by NP_416129.1 or NP_417245.1 or NP_418546.1.
- L-Fucose <-> L-fuculose in the cytosol. L-fucose isomerase (EC 5.3.1.3), encoded by NP_417282.1.
- ATP + L-fuculose -> ADP + L-Fuculose 1-phosphate + H+ in the cytosol. L-fuculokinase (EC 2.7.1.51), encoded by NP_417283.2.
- H2O + Sucrose 6-phosphate -> D-Fructose + D-Glucose 6-phosphate in the cytosol. Beta-fructofuranosidase (EC 3.2.1.26), encoded by NP_416497.1.
- ATP + D-Fructose 1-phosphate -> ADP + D-Fructose 1,6-bisphosphate + H+ in the cytosol. Fructose-1-phosphate kinase (EC 2.7.1.56), encoded by NP_416673.1.
- Psicoselysine <-> Fructoselysine in the cytosol. Fructoselysine 3-epimerase, encoded by YP_026213.1.
- ATP + Fructoselysine -> ADP + Fructoselysine Phosphate + H+ in the cytosol. Fructoselysine Kinase, encoded by NP_417833.1.
- Glycerol 2-phosphate + H2O -> Glycerol + Phosphate in the cytosol. Glycerol-2-phosphate phosphatase (EC 3.1.3.19), encoded by NP_417028.1.
- Glycerol 2-phosphate + H2O -> Glycerol + Phosphate in the periplasm. Glycerol 2-phosphate phosphatase (periplasmic) (EC 3.1.3.19), encoded by NP_418479.1.
- D-Galactarate -> 5-Dehydro-4-deoxy-D-glucarate + H2O in the cytosol. Galactarate dehydratase (EC 4.2.1.42), encoded by NP_417597.1.
- 5-Dehydro-4-deoxy-D-glucarate -> 2-Hydroxy-3-oxopropanoate + Pyruvate in the cytosol. 5-dehydro-4-deoxyglucarate aldolase (EC 4.1.2.20), encoded by NP_417595.1.
- Hydroxypyruvate <-> 2-Hydroxy-3-oxopropanoate in the cytosol. Hydroxypyruvate isomerase (EC 5.3.1.22), encoded by NP_415041.1 or NP_415830.2.
- 2-Hydroxy-3-oxopropanoate + H+ + NADH <-> (R)-Glycerate + NAD+ in the cytosol. Tartronate semialdehyde reductase (EC 1.1.1.60), encoded by NP_415042.1 or NP_417216.1 or NP_417594.3.
- L-Galactonate + NAD+ -> H+ + NADH + D-Tagaturonate in the cytosol. L-galactonate oxidoreductase (EC 1.1.1.), encoded by NP_418778.4.
- D-Galacturonate <-> D-Tagaturonate in the cytosol. Glucuronate isomerase (D-galacturonate) (EC 5.3.1.12), encoded by NP_417563.1.
- D-Altronate + NAD+ <-> H+ + NADH + D-Tagaturonate in the cytosol. Tagaturonate reductase (EC 1.1.1.58), encoded by YP_025302.1.
- D-Galactonate -> 2-Dehydro-3-deoxy-D-galactonate + H2O in the cytosol. Galactonate dehydratase (EC 4.2.1.6), encoded by YP_026237.1 or YP_026238.1.
- 2-Dehydro-3-deoxy-D-galactonate + ATP -> 2-Dehydro-3-deoxy-D-galactonate 6-phosphate + ADP + H+ in the cytosol. 2-dehydro-3-deoxygalactonokinase (EC 2.7.1.58), encoded by NP_418148.1.
- Beta D-Galactose -> D-Galactose in the periplasm. Aldose-1-epimerase (EC 5.1.3.3), encoded by NP_415273.1 or NP_415277.1.
- H2O + Melibiose -> D-Galactose + D-Glucose in the cytosol. A-galactosidase (melibiose) (EC 3.2.1.22), encoded by NP_418314.1 or NP_418543.1.
- ATP + D-Galactose <-> ADP + Alpha-D-Galactose 1-phosphate + H+ in the cytosol. Galactokinase (EC 2.7.1.6), encoded by NP_415278.1 or NP_416549.1.
- D-Glucarate -> 5-Dehydro-4-deoxy-D-glucarate + H2O in the cytosol. Glucarate dehydratase (EC 4.2.1.40), encoded by NP_417267.1 or NP_417268.1.
- Galactitol 1-phosphate + NAD+ <-> H+ + NADH + D-Tagatose 6-phosphate in the cytosol. Galactitol-1-phosphate dehydrogenase (EC 1.1.1.251, 1.1.1.), encoded by NP_416097.1 or NP_416594.1.
- ATP + D-Tagatose 6-phosphate -> ADP + H+ + D-Tagatose 1,6-biphosphate in the cytosol. Phosphofructokinase (EC 2.7.1.56), encoded by NP_416237.3 or NP_416673.1 or NP_418351.1 or (NP_417601.1 and NP_417606.1).
- D-Glucuronate <-> D-Fructuronate in the cytosol. Glucuronate isomerase (D-glucuronate) (EC 5.3.1.12), encoded by NP_417563.1.
- D-Mannonate + NAD+ <-> D-Fructuronate + H+ + NADH in the cytosol. Mannonate oxidoreductase (EC 1.1.1.57), encoded by NP_416060.1 or NP_416677.1 or NP_418743.1.
- H+ + Hydroxypyruvate + NADH -> (R)-Glycerate + NAD+ in the cytosol. Hydroxypyruvate reductase (NADH) (EC 1.1.1.81), encoded by NP_415551.2 or NP_418009.2.
- H+ + Hydroxypyruvate + NADPH -> (R)-Glycerate + NADP+ in the cytosol. Hydroxypyruvate reductase (NADPH) (EC 1.1.1.81), encoded by NP_415551.2 or NP_418009.2.
- 5-Dehydro-D-gluconate + H+ + NADH <-> L-Idonate + NAD+ in the cytosol. L-idonate 5-dehydrogenase (EC 1.1.1.366), encoded by NP_418688.1.
- 5-Dehydro-D-gluconate + H+ + NADPH -> L-Idonate + NADP+ in the cytosol. L-indonate 5-dehydrogenase (NADP) (EC 1.1.1.264), encoded by NP_418688.1.
- Myo-Inositol + NADP+ <-> H+ + NADPH + 2-Inosose in the cytosol. Ketoinositol reductase, encoded by NP_415586.1.
- H2O + Lactose -> D-Galactose + D-Glucose in the cytosol. B-galactosidase (EC 3.2.1.23), encoded by NP_414878.1 or NP_416636.1 or YP_026199.1.
- H2O + Lactose -> D-Galactose + D-Glucose in the periplasm. B-galactosidase (EC 3.2.1.23), encoded by NP_416636.1.
- L-Lyxose -> L-Xylulose in the cytosol. Lyxose isomerase (EC 5.3.1.-), encoded by YP_026276.1.
- ATP + L-Xylulose -> ADP + H+ + L-Xylulose 5-phosphate in the cytosol. L-xylulokinase (EC 2.7.1.53), encoded by NP_414605.1 or NP_418037.1.
- D-Malate + NAD+ -> CO2 + NADH + Pyruvate in the cytosol. Malate decarboxylating oxidoreductase (decarboxylating) (EC 1.1.1.83), encoded by NP_416314.1.
- H2O + 2(alpha-D-Mannosyl-6-phosphate)-D-glycerate -> (R)-Glycerate + D-Mannose 6-phosphate in the cytosol. 2-O-alpha-mannosyl-6-phosphate-D-glycerate hydrolase (EC 3.2.1.170), encoded by NP_415260.1.
- H2O + D-Mannose 6-phosphate -> D-Mannose + Phosphate in the cytosol. Mannose 6-phosphate phosphatase, encoded by NP_415343.1 or NP_415365.4.
- ATP + D-Mannose -> ADP + H+ + D-Mannose 6-phosphate in the cytosol. Hexokinase (D-mannose:ATP) (EC 2.7.1.7), no gene assigned.
- D-Mannose 1-phosphate <-> D-Mannose 6-phosphate in the cytosol. Phosphomannomutase (EC 5.4.2.8), encoded by NP_416552.1.
- D-Mannonate -> 2-Dehydro-3-deoxy-D-gluconate + H2O in the cytosol. D-mannonate hydrolyase (EC 4.2.1.8), encoded by NP_418742.1.
- 2-Oxobutanoate + CoA -> Formate + Propanoyl-CoA in the cytosol. 2-Oxobutanoate formate lyase (EC 2.3.1.54), encoded by YP_026205.1 or (NP_415422.1 and NP_415423.1) or (NP_415422.1 and YP_026205.1) or (NP_415422.1 and NP_415423.1 and NP_417074.1) or (NP_415422.1 and NP_417074.1 and YP_026205.1).
- Formyl-CoA + Oxalate <-> Formate + Oxalyl-CoA in the cytosol. Formyl-CoA Transferase (EC 2.8.3.16), encoded by NP_416875.1.
- H+ + Oxalyl-CoA -> CO2 + Formyl-CoA in the cytosol. Oxalyl-CoA decarboxylase (EC 4.1.1.8), encoded by NP_416874.1.
- 2-Phosphoglycolate + H2O -> Glycolate + Phosphate in the cytosol. Phosphoglycolate phosphatase (EC 3.1.3.18), encoded by NP_416241.1 or NP_417844.1.
- Glycolate + Ubiquinone-8 -> Glyoxylate + Ubiquinol-8 in the cytosol. Glycolate oxidase, encoded by YP_026183.1 or (NP_417453.1 and YP_026191.1) or (NP_417453.1 and YP_026190.1 and YP_026191.1).
- Glycolate + Menaquinone 8 -> Glyoxylate + Menaquinol 8 in the cytosol. Glycolate oxidase, encoded by YP_026183.1 or (NP_417453.1 and YP_026191.1) or (NP_417453.1 and YP_026190.1 and YP_026191.1).
- 2-Demethylmenaquinone 8 + Glycolate -> 2-Demethylmenaquinol 8 + Glyoxylate in the cytosol. Glycolate oxidase, encoded by YP_026183.1 or (NP_417453.1 and YP_026191.1) or (NP_417453.1 and YP_026190.1 and YP_026191.1).
- 6 H2O + Myo-Inositol hexakisphosphate -> Myo-Inositol + 6 Phosphate in the periplasm. Phytase (periplasm), encoded by NP_415500.1.
- 2-Deoxy-D-ribose 1-phosphate <-> 2-Deoxy-D-ribose 5-phosphate in the cytosol. Phosphopentomutase 2 (deoxyribose) (EC 5.4.2.7), encoded by NP_418800.1.
- 2-Deoxy-D-ribose 5-phosphate -> Acetaldehyde + Glyceraldehyde 3-phosphate in the cytosol. Deoxyribose-phosphate aldolase (EC 4.1.2.4), encoded by NP_418798.1.
- H+ + NADH + O2 + Phenylpropanoate -> Cis-3-(3-carboxyethyl)-3,5-cyclohexadiene-1,2-diol + NAD+ in the cytosol. Phenylpropanoate Dioxygenase (EC 1.14.12.19), encoded by NP_417033.1 and NP_417034.1 and NP_417035.1 and NP_417037.1.
- Cis-3-(3-carboxyethyl)-3,5-cyclohexadiene-1,2-diol + NAD+ -> 3-(2,3-Dihydroxyphenyl)propanoate + H+ + NADH in the cytosol. 2,3-dihydroxyphenylpropionate dehydrogenase (EC 1.3.1.87), encoded by NP_417036.1.
- H2O + Alpha-D-Ribose 5-phosphate -> Phosphate + D-Ribose in the periplasm. Ribose 5-phosphate phosphatase, encoded by NP_418479.1.
- L-Rhamnose <-> L-Rhamnulose in the cytosol. L-rhamnose isomerase (EC 5.3.1.14), encoded by YP_026276.1.
- ATP + L-Rhamnulose -> ADP + H+ + L-Rhamnulose 1-phosphate in the cytosol. Rhamnulokinase (EC 2.7.1.5), encoded by NP_418340.1.
- H2O + Sucrose -> D-Fructose + D-Glucose in the cytosol. Sucrose hydrolyzing enzyme (EC 3.2.1.48), encoded by NP_416497.1.
- ATP + D-Tagatose-1-phosphate -> ADP + H+ + D-Tagatose 1,6-biphosphate in the cytosol. D Tagatose 1 phosphate kinase, encoded by NP_416237.3.
- L-tartrate -> H2O + Oxaloacetate in the cytosol. L(+)-tartrate dehydratase (EC 4.2.1.32), encoded by NP_417533.1 and NP_417534.1.
- 2-Oxoglutarate + O2 + Taurine -> Aminoacetaldehyde + CO2 + H+ + Sulfite + Succinate in the cytosol. Taurine dioxygenase (EC 1.14.11.17), encoded by NP_414902.1.
- H2O + Trehalose -> 2 D-Glucose in the periplasm. Alpha,alpha-trehalase (periplasm) (EC 3.2.1.28), encoded by NP_415715.1.
- H2O + UDP-N-acetyl-D-galactosamine -> N-Acetyl-D-galactosamine 1-phosphate + 2 H+ + UMP in the periplasm. UDP-N-acetyl-D-galactosamine pyrophosphohydrolase (periplasm) (EC 3.6.1.45), encoded by NP_415013.1.
- N-Acetyl-D-galactosamine 1-phosphate + H2O -> N-Acetyl-D-galactosamine + Phosphate in the periplasm. N-acetyl-D-galactosamine 1-phosphatase (periplasm) (EC 3.1.3.10), no gene assigned.
- H2O + UDP-N-acetyl-D-glucosamine -> N-Acetyl-D-glucosamine 1-phosphate + 2 H+ + UMP in the periplasm. UDP-N-acetyl-D-glucosamine pyrophosphohydrolase (periplasm) (EC 3.6.1.45), encoded by NP_415013.1.
- H2O + UDPgalactose -> Alpha-D-Galactose 1-phosphate + 2 H+ + UMP in the periplasm. UDPgalactose pyrophosphohydrolase (EC 3.6.1.45), encoded by NP_415013.1.
- Alpha-D-Galactose 1-phosphate + H2O -> D-Galactose + Phosphate in the periplasm. D-galactose 1-phosphatase (EC 3.1.3.94), encoded by NP_415522.1.
- H2O + UDPglucose -> D-Glucose 1-phosphate + 2 H+ + UMP in the periplasm. UDPglucose pyrophosphohydrolase (EC 3.6.1.9), encoded by NP_415013.1.
- H2O + UDP-D-glucuronate -> D-Glucuronate 1-phosphate + 2 H+ + UMP in the periplasm. UDP-D-glucuronate pyrophosphohydrolase (periplasm), encoded by NP_415013.1.
- H2O + Uridine -> D-Ribose + Uracil in the cytosol. Uridine hydrolase (EC 3.2.2.3), encoded by NP_414571.1 or NP_415184.1 or NP_416667.1.
- D-Xylose <-> D-Xylulose in the cytosol. Xylose isomerase (EC 5.3.1.5), encoded by NP_418022.1.
- ATP + D-Xylulose -> ADP + H+ + D-Xylulose 5-phosphate in the cytosol. Xylulokinase (EC 2.7.1.17), encoded by NP_414605.1 or NP_416028.3 or NP_417256.1 or NP_418021.1.
- Gamma-glutamyl-gamma-butyraldehyde + H2O + NADP+ <-> Gamma-glutamyl-gamma aminobutyric acid + 2 H+ + NADPH in the cytosol. Gamma-glutamyl-gamma aminobutyric acid dehydrogenase (EC 1.2.1.-), encoded by NP_415816.1.
- Gamma-glutamyl-gamma aminobutyric acid + H2O -> 4-Aminobutanoate + L-Glutamate in the cytosol. Gamma-glutamyl-gamma-aminobutyric acid hydrolase (EC 3.5.1.94), encoded by NP_415814.4.
- ATP + L-Glutamate + Putrescine -> ADP + Gamma-glutamyl-putrescine + H+ + Phosphate in the cytosol. Gamma glutamyl putrescine synthase (EC 6.3.1.11), encoded by NP_415813.4.
- Gamma-glutamyl-putrescine + H2O + O2 -> Gamma-glutamyl-gamma-butyraldehyde + Hydrogen peroxide + Ammonium in the cytosol. Gamma glutamyl putrescine oxidase, encoded by NP_415817.1.